bsubtilis (hollowjellyfish0405/GEM-Analysis-gapseq-AlphaGEM-Zebrafish): gluconeogenesis III
Organism: an organism or community that the file does not name
20 reactions and 12 genes.

reaction | equation | compartment | EC | gene rule | PMID
(S)-malate:NAD+ oxidoreductase | NAD + L-Malate <=> H+ + NADH + Oxaloacetate | cytosol | 1.1.1.37 | sp_P49814_P49814 | -
Pyruvate:carbon-dioxide ligase (ADP-forming) | Pyruvate + ATP + H2CO3 => Phosphate + H+ + ADP + Oxaloacetate | cytosol | 6.4.1.1 | sp_Q9KWU4_Q9KWU4 | -
2-phospho-D-glycerate hydro-lyase (phosphoenolpyruvate-forming) | 2-Phospho-D-glycerate <=> H2O + Phosphoenolpyruvate | cytosol | 4.2.1.11 | sp_P37869_P37869 | -
D-Fructose-1,6-bisphosphate 1-phosphohydrolase | H2O + D-fructose-1,6-bisphosphate => Phosphate + D-fructose-6-phosphate | cytosol | 3.1.3.11 | sp_Q03224_Q03224 | -
D-glucose-6-phosphate aldose-ketose-isomerase | D-glucose-6-phosphate <=> D-fructose-6-phosphate | cytosol | 5.3.1.9 | sp_P80860_P80860 | -
beta-D-Glucose 6-phosphate ketol-isomerase | beta-D-Glucose 6-phosphate <=> D-fructose-6-phosphate | cytosol | 5.3.1.9 | sp_P80860_P80860 | -
D-fructose-1,6-bisphosphate D-glyceraldehyde-3-phosphate-lyase (glycerone-phosphate-forming) | D-fructose-1,6-bisphosphate <=> Glycerone-phosphate + Glyceraldehyde3-phosphate | cytosol | 4.1.2.13, 4.1.2.7 | sp_P13243_P13243 or sp_P42420_P42420 | -
D-glyceraldehyde-3-phosphate aldose-ketose-isomerase | Glyceraldehyde3-phosphate <=> Glycerone-phosphate | cytosol | 5.3.1.1 | sp_P27876_P27876 | -
Sedoheptulose 1,7-bisphosphate D-glyceraldehyde-3-phosphate-lyase | Sedoheptulose 1,7-bisphosphate <=> Glycerone-phosphate + D-Erythrose4-phosphate | cytosol | 4.1.2.13, 4.1.2.7 | sp_P13243_P13243 or sp_P42420_P42420 | -
D-Fructose 1-phosphate D-glyceraldehyde-3-phosphate-lyase | D-fructose-1-phosphate <=> Glycerone-phosphate + D-Glyceraldehyde | cytosol | 4.1.2.13, 4.1.2.7 | sp_P13243_P13243 or sp_P42420_P42420 | -
beta-D-fructose-1,6-bisphosphate D-glyceraldehyde-3-phosphate-lyase (glycerone-phosphate-forming) | 1,6-di-O-phosphonato-beta-D-fructofuranose <=> Glycerone-phosphate + Glyceraldehyde3-phosphate | cytosol | 4.1.2.13, 4.1.2.7 | sp_P13243_P13243 or sp_P42420_P42420 | -
D-Glyceraldehyde-3-phosphate:NAD+ oxidoreductase(phosphorylating) | Phosphate + NAD + Glyceraldehyde3-phosphate <=> H+ + NADH + 1,3-Bisphospho-D-glycerate | cytosol | 1.2.1.12 | sp_O34425_O34425 or sp_P09124_P09124 | -
ATP:3-phospho-D-glycerate 1-phosphotransferase | ATP + 3-Phosphoglycerate <=> ADP + 1,3-Bisphospho-D-glycerate | cytosol | 2.7.2.3 | sp_P40924_P40924 | -
2,3-bisphospho-D-glycerate 2-phosphohydrolase | H2O + DPG => Phosphate + 2 H+ + 3-Phosphoglycerate | cytosol | 5.4.2.11, 3.1.3.13 | - | -
2-Phospho-D-glycerate 2,3-phosphomutase | 2-Phospho-D-glycerate <=> 3-Phosphoglycerate | cytosol | 5.4.2.12 | sp_P39773_P39773 | -
alpha-D-Glucose 6-phosphate ketol-isomerase | D-glucose-6-phosphate <=> beta-D-Glucose 6-phosphate | cytosol | 5.3.1.9 | sp_P80860_P80860 | -
3-Phospho-D-erythronate hydro-lyase | 3-Phospho-D-erythronate <=> H2O + Phosphoenol-4-deoxy-3-tetrulosonate | cytosol | 4.2.1.11 | sp_P37869_P37869 | -
alpha-D-Glucose 6-phosphate ketol-isomerase | 6-O-phosphonato-alpha-D-glucopyranose <=> 6-O-phosphonato-beta-D-fructofuranose | cytosol | 5.3.1.9 | sp_P80860_P80860 | -
beta-D-Fructose 1,6-bisphosphate 1-phosphohydrolase | H2O + 1,6-di-O-phosphonato-beta-D-fructofuranose => Phosphate + 6-O-phosphonato-beta-D-fructofuranose | cytosol | 3.1.3.11 | sp_Q03224_Q03224 | -
Fructose-bisphosphatase | H2O + 1,6-di-O-phosphonato-beta-D-fructofuranose => Phosphate + D-fructose-6-phosphate | cytosol | 3.1.3.11 | sp_Q03224_Q03224 | -